One subsystem of B_bin.3 (SizheQiu/OralMicroIX), a genome-scale metabolic model of an organism or community that the file does not name: 20 reactions.
The model file names no subsystems; reactions are grouped by the subsystem or pathway that their identifiers have in BiGG, VMH, KEGG or MetaCyc, so a group may be only a fragment of its pathway.

1. LalaDgluMdapDala (pentapeptide) transport via diffusion (extracellular to periplasm)
   L-alanine-D-glutamate-meso-2,6-diaminoheptanedioate-D-alanine [extracellular space] <=> L-alanine-D-glutamate-meso-2,6-diaminoheptanedioate-D-alanine [periplasm]

2. Cadmium (Cd+2) transport via diffusion (extracellular to periplasm)
   Cadmium [extracellular space] <=> Cadmium [periplasm]

3. Cellobiose transport transport via diffusion extracellular to periplasm
   Cellobiose [extracellular space] <=> Cellobiose [periplasm]

4. CO2 transport via diffusion (extracellular to periplasm)
   CO2 [extracellular space] <=> CO2 [periplasm]
   Genes: none (spontaneous)

5. Cobalt (Co+2) transport via diffusion (extracellular to periplasm)
   Co2+ [extracellular space] <=> Co2+ [periplasm]

6. Copper (Cu+2) transport via diffusion (extracellular to periplasm)
   Copper [extracellular space] <=> Copper [periplasm]

7. Copper (Cu+1) transport via diffusion (extracellular to periplasm)
   Cu+ [extracellular space] <=> Cu+ [periplasm]

8. Iron (II) transport via diffusion (extracellular to periplasm)
   Fe2+ [extracellular space] <=> Fe2+ [periplasm]

9. H2O transport via diffusion (extracellular to periplasm)
   H2O [extracellular space] <=> H2O [periplasm]
   Genes: none (spontaneous)

10. Potassium transport via diffusion (extracellular to periplasm)
   Potassium [extracellular space] <=> Potassium [periplasm]

11. Methanol transport via diffusion (extracellular to periplasm)
   Methanol [extracellular space] <=> Methanol [periplasm]
   Genes: none (spontaneous)

12. L-methionine transport via diffusion (extracellular to periplasm)
   L-Methionine [extracellular space] <=> L-Methionine [periplasm]

13. Magnesium (Mg+2) transport via diffusion (extracellular to periplasm)
   Magnesium [extracellular space] <=> Magnesium [periplasm]

14. Manganese (Mn+2) transport via diffusion (extracellular to periplasm)
   Manganese [extracellular space] <=> Manganese [periplasm]

15. Ammonia transport via diffusion (extracellular to periplasm)
   Ammonium [extracellular space] <=> Ammonium [periplasm]
   Genes: none (spontaneous)

16. Nickel transport via diffusion (extracellular to periplasm)
   Nickel [extracellular space] <=> Nickel [periplasm]

17. Oxygen transport via diffusion (extracellular to periplasm)
   O2 [extracellular space] <=> O2 [periplasm]
   Genes: none (spontaneous)

18. Phosphate transport via diffusion (extracellular to periplasm)
   Phosphate [extracellular space] <=> Phosphate [periplasm]

19. Pyridoxamine transport via diffusion (extracellular)
   Pyridoxamine [extracellular space] <=> Pyridoxamine [periplasm]

20. Tetrathionate transport via diffusion extracellular to periplasm
   Tetrathionate [extracellular space] <=> Tetrathionate [periplasm]

Subsystem: Transport, Outer Membrane Porin